Selenocompound metabolism in an organism that the file does not name
Subsystem of Published model iVM679, a genome-scale metabolic model of an organism that the file does not name. It holds 1 reaction.
The model file names no subsystems; reactions are grouped by the subsystem or pathway that their identifiers have in BiGG, VMH, KEGG or MetaCyc, so a group may be only a fragment of its pathway.

reaction | equation | compartment | EC | gene rule | PMID
Selenomethionine methanethiol-lyase (deaminating) | h2o + selmeth <-> 2obut + ch4se + nh3 | cytoplasm | - | - | -